A KEGG organism pathway
Organism: Chlamydia trachomatis RC-F(s)/342 (Prokaryotes > Bacteria > Chlamydiota > Chlamydia)
The steps and any description are KEGG's general ones. This genome's genes are matched to them by orthology.

Reaction sequence 1:
1) Pyruvate + Thiamin diphosphate => 2-(alpha-Hydroxyethyl)thiamine diphosphate. Pyruvate + Thiamin diphosphate <=> 2-(alpha-Hydroxyethyl)thiamine diphosphate + CO2 (R00014, EC 1.2.4.1). Catalysed by pyruvate dehydrogenase E1 component subunit alpha: CTRC342_01300; pyruvate dehydrogenase E1 component subunit beta: CTRC342_01305.
2) 2-(alpha-Hydroxyethyl)thiamine diphosphate + Enzyme N6-(lipoyl)lysine <=> [Dihydrolipoyllysine-residue acetyltransferase] S-acetyldihydrolipoyllysine + Thiamin diphosphate (R03270, EC 1.2.4.1). Catalysed by pyruvate dehydrogenase E1 component subunit alpha: CTRC342_01300; pyruvate dehydrogenase E1 component subunit beta: CTRC342_01305.
3) [Dihydrolipoyllysine-residue acetyltransferase] S-acetyldihydrolipoyllysine => Acetyl-CoA + Enzyme N6-(dihydrolipoyl)lysine. Acetyl-CoA + Enzyme N6-(dihydrolipoyl)lysine <=> CoA + [Dihydrolipoyllysine-residue acetyltransferase] S-acetyldihydrolipoyllysine (R02569, EC 2.3.1.12). Catalysed by pyruvate dehydrogenase E2 component (dihydrolipoyllysine-residue acetyltransferase): CTRC342_01310.
Alternative to steps 1-3: Pyruvate => Acetyl-CoA. Pyruvate + CoA + NAD+ <=> Acetyl-CoA + CO2 + NADH + H+ (R00209, EC 1.2.1.104). Catalysed by pyruvate dehydrogenase E1 component subunit alpha: CTRC342_01300; pyruvate dehydrogenase E1 component subunit beta: CTRC342_01305; dihydrolipoyl dehydrogenase: CTRC342_02975; pyruvate dehydrogenase E2 component (dihydrolipoyllysine-residue acetyltransferase): CTRC342_01310.
4) Enzyme N6-(dihydrolipoyl)lysine <=> Enzyme N6-(lipoyl)lysine. Enzyme N6-(dihydrolipoyl)lysine + NAD+ <=> Enzyme N6-(lipoyl)lysine + NADH + H+ (R07618, EC 1.8.1.4). Catalysed by dihydrolipoyl dehydrogenase: CTRC342_02975.

Reaction sequence 2 (genes listed for only part of it):
1) Octanoyl-[acp] => [Lipoyl-carrier protein E2]-N6-octanoyl-L-lysine. Reaction R12427. No gene is listed for this step.
2) [Lipoyl-carrier protein E2]-N6-octanoyl-L-lysine => Enzyme N6-(dihydrolipoyl)lysine. [Lipoyl-carrier protein E2]-N6-octanoyl-L-lysine + [Fe-S] cluster scaffold protein carrying a [4Fe-4S]2+ cluster + 2 S-Adenosyl-L-methionine + 2 Reduced [2Fe-2S] ferredoxin + 8 H+ <=> Enzyme N6-(dihydrolipoyl)lysine + [Fe-S] cluster scaffold protein + 2 Hydrogen sulfide + 4 Fe2+ + 2 L-Methionine + 2 5'-Deoxyadenosine + 2 Oxidized [2Fe-2S] ferredoxin (R12423, EC 2.8.1.8). Catalysed by lipoyl synthase: CTRC342_02980.
3) From the substrate of step 1: Octanoyl-[acp] => [Glycine cleavage system H]-N6-octanoyl-L-lysine. Reaction R12428. No gene is listed for this step.
4) [Glycine cleavage system H]-N6-octanoyl-L-lysine => Dihydrolipoylprotein. [Glycine cleavage system H]-N6-octanoyl-L-lysine + [Fe-S] cluster scaffold protein carrying a [4Fe-4S]2+ cluster + 2 S-Adenosyl-L-methionine + 2 Reduced [2Fe-2S] ferredoxin + 8 H+ <=> Dihydrolipoylprotein + [Fe-S] cluster scaffold protein + 2 Hydrogen sulfide + 4 Fe2+ + 2 L-Methionine + 2 5'-Deoxyadenosine + 2 Oxidized [2Fe-2S] ferredoxin (R12424, EC 2.8.1.8). Catalysed by lipoyl synthase: CTRC342_02980.

Further reactions:
Dihydrolipoylprotein <=> Lipoylprotein. Dihydrolipoylprotein + NAD+ <=> Lipoylprotein + NADH + H+ (R03815, EC 1.8.1.4). Catalysed by dihydrolipoyl dehydrogenase: CTRC342_02975.
2-Oxoglutarate + Thiamin diphosphate => 3-Carboxy-1-hydroxypropyl-ThPP. 2-Oxoglutarate + Thiamin diphosphate <=> 3-Carboxy-1-hydroxypropyl-ThPP + CO2 (R00621, EC 1.2.4.2). Catalysed by 2-oxoglutarate dehydrogenase E1 component: sucA (CTRC342_00285).
3-Carboxy-1-hydroxypropyl-ThPP + Enzyme N6-(lipoyl)lysine <=> [Dihydrolipoyllysine-residue succinyltransferase] S-succinyldihydrolipoyllysine + Thiamin diphosphate (R03316, EC 1.2.4.2). Catalysed by 2-oxoglutarate dehydrogenase E1 component: sucA.
Links Thiamin diphosphate + 3-Methyl-2-oxobutanoic acid and 2-Methyl-1-hydroxypropyl-ThPP. 3-Methyl-2-oxobutanoic acid + Thiamin diphosphate <=> 2-Methyl-1-hydroxypropyl-ThPP + CO2 (R07599, EC 1.2.4.4). Catalysed by 2-oxoisovalerate dehydrogenase E1 component: CTRC342_01805.
Links 2-Methyl-1-hydroxypropyl-ThPP + Enzyme N6-(lipoyl)lysine and Thiamin diphosphate + [Dihydrolipoyllysine-residue (2-methylpropanoyl)transferase] S-(2-methylpropanoyl)dihydrolipoyllysine. 2-Methyl-1-hydroxypropyl-ThPP + Enzyme N6-(lipoyl)lysine <=> [Dihydrolipoyllysine-residue (2-methylpropanoyl)transferase] S-(2-methylpropanoyl)dihydrolipoyllysine + Thiamin diphosphate (R07600, EC 1.2.4.4). Catalysed by 2-oxoisovalerate dehydrogenase E1 component: CTRC342_01805.
Links Thiamin diphosphate + 4-Methyl-2-oxopentanoate and 3-Methyl-1-hydroxybutyl-ThPP. 4-Methyl-2-oxopentanoate + Thiamin diphosphate <=> 3-Methyl-1-hydroxybutyl-ThPP + CO2 (R07601, EC 1.2.4.4). Catalysed by 2-oxoisovalerate dehydrogenase E1 component: CTRC342_01805.
Links 3-Methyl-1-hydroxybutyl-ThPP + Enzyme N6-(lipoyl)lysine and Thiamin diphosphate + [Dihydrolipoyllysine-residue (2-methylpropanoyl)transferase] S-(3-methylbutanoyl)dihydrolipoyllysine. 3-Methyl-1-hydroxybutyl-ThPP + Enzyme N6-(lipoyl)lysine <=> [Dihydrolipoyllysine-residue (2-methylpropanoyl)transferase] S-(3-methylbutanoyl)dihydrolipoyllysine + Thiamin diphosphate (R07602, EC 1.2.4.4). Catalysed by 2-oxoisovalerate dehydrogenase E1 component: CTRC342_01805.
Links Thiamin diphosphate + (S)-3-Methyl-2-oxopentanoic acid and 2-Methyl-1-hydroxybutyl-ThPP. (S)-3-Methyl-2-oxopentanoic acid + Thiamin diphosphate <=> 2-Methyl-1-hydroxybutyl-ThPP + CO2 (R07603, EC 1.2.4.4). Catalysed by 2-oxoisovalerate dehydrogenase E1 component: CTRC342_01805.
Links 2-Methyl-1-hydroxybutyl-ThPP + Enzyme N6-(lipoyl)lysine and Thiamin diphosphate + [Dihydrolipoyllysine-residue (2-methylpropanoyl)transferase] S-(2-methylbutanoyl)dihydrolipoyllysine. 2-Methyl-1-hydroxybutyl-ThPP + Enzyme N6-(lipoyl)lysine <=> [Dihydrolipoyllysine-residue (2-methylpropanoyl)transferase] S-(2-methylbutanoyl)dihydrolipoyllysine + Thiamin diphosphate (R07604, EC 1.2.4.4). Catalysed by 2-oxoisovalerate dehydrogenase E1 component: CTRC342_01805.
[Dihydrolipoyllysine-residue succinyltransferase] S-glutaryldihydrolipoyllysine => Enzyme N6-(dihydrolipoyl)lysine + Glutaryl-CoA. Glutaryl-CoA + Enzyme N6-(dihydrolipoyl)lysine <=> CoA + [Dihydrolipoyllysine-residue succinyltransferase] S-glutaryldihydrolipoyllysine (R02571, EC 2.3.1.61). Catalysed by 2-oxoglutarate dehydrogenase E2 component (dihydrolipoamide succinyltransferase): CTRC342_00290, CTRC342_02115.
[Dihydrolipoyllysine-residue succinyltransferase] S-succinyldihydrolipoyllysine => Succinyl-CoA + Enzyme N6-(dihydrolipoyl)lysine. Succinyl-CoA + Enzyme N6-(dihydrolipoyl)lysine <=> CoA + [Dihydrolipoyllysine-residue succinyltransferase] S-succinyldihydrolipoyllysine (R02570, EC 2.3.1.61). Catalysed by 2-oxoglutarate dehydrogenase E2 component (dihydrolipoamide succinyltransferase): CTRC342_00290, CTRC342_02115.
(R)-Lipoate => Lipoyl-AMP. ATP + (R)-Lipoate <=> Diphosphate + Lipoyl-AMP (R07770, EC 6.3.1.20). Catalysed by lipoate---protein ligase: CTRC342_01505, CTRC342_02680.
Octanoic acid => [Lipoyl-carrier protein E2]-N6-octanoyl-L-lysine. ATP + Octanoic acid + Lipoyl-carrier protein E2 <=> [Lipoyl-carrier protein E2]-N6-octanoyl-L-lysine + AMP + Diphosphate (R12429, EC 6.3.1.20). Catalysed by lipoate---protein ligase: CTRC342_01505, CTRC342_02680.
(R)-Lipoate => Lipoylprotein. ATP + (R)-Lipoate + Glycine cleavage system H <=> Lipoylprotein + AMP + Diphosphate (R12433, EC 6.3.1.20). Catalysed by lipoate---protein ligase: CTRC342_01505, CTRC342_02680.
Dihydrolipoate => Dihydrolipoyl-AMP. ATP + Dihydrolipoate <=> Dihydrolipoyl-AMP + Diphosphate (R12434). Catalysed by lipoate---protein ligase: CTRC342_01505, CTRC342_02680.
(R)-Lipoate => Enzyme N6-(lipoyl)lysine. ATP + (R)-Lipoate + Lipoyl-carrier protein E2 <=> Enzyme N6-(lipoyl)lysine + AMP + Diphosphate (R12449, EC 6.3.1.20). Catalysed by lipoate---protein ligase: CTRC342_01505, CTRC342_02680.

Other genes on the map:
CTRC342_01490: glycine cleavage system protein H [K02437]

This pathway is Lipoic acid metabolism - Chlamydia trachomatis RC-F(s)/342.
KEGG pathway ctfs00785
Class: Metabolism > Metabolism of cofactors and vitamins

Modules complete in this genome:
Pyruvate oxidation, pyruvate => acetyl-CoA (M00307)
